Pentose phosphate pathway - Riemerella anatipestifer RA-GD
KEGG pathway rar00030
Organism: Riemerella anatipestifer RA-GD (Prokaryotes > Bacteria > Bacteroidota > Riemerella)
The steps and any description are KEGG's general ones. This genome's genes are matched to them by orthology.
Class: Metabolism > Carbohydrate metabolism

The pentose phosphate pathway is a process of glucose turnover that produces NADPH as reducing equivalents and pentoses as essential parts of nucleotides. There are two different phases in the pathway. One is irreversible oxidative phase in which glucose-6P is converted to ribulose-5P by oxidative decarboxylation, and NADPH is generated. The other is reversible non-oxidative phase in which phosphorylated sugars are interconverted to generate xylulose-5P, ribulose-5P, and ribose-5P. Phosphoribosyl pyrophosphate (PRPP) formed from ribose-5P is an activated compound used in the biosynthesis of histidine and purine/pyrimidine nucleotides. This pathway map also shows the Entner-Doudoroff pathway where 6-P-gluconate is dehydrated and then cleaved into pyruvate and glyceraldehyde-3P.

Pentose phosphate pathway, non-oxidative phase, fructose-6P => ribose-5P (module M00007, complete in this genome)
1) D-Fructose 6-phosphate + D-Glyceraldehyde 3-phosphate <=> D-Erythrose 4-phosphate + D-Xylulose 5-phosphate (R01067, EC 2.2.1.1). Catalysed by transketolase: RIA_1909, RIA_1919.
2) D-Erythrose 4-phosphate + D-Fructose 6-phosphate <=> Sedoheptulose 7-phosphate + D-Glyceraldehyde 3-phosphate. Sedoheptulose 7-phosphate + D-Glyceraldehyde 3-phosphate <=> D-Erythrose 4-phosphate + D-Fructose 6-phosphate (R08575, EC 2.2.1.2). Catalysed by transaldolase: RIA_0085.
3) Sedoheptulose 7-phosphate + D-Glyceraldehyde 3-phosphate <=> D-Ribose 5-phosphate + D-Xylulose 5-phosphate (R01641, EC 2.2.1.1). Catalysed by transketolase: RIA_1909, RIA_1919.
4) D-Xylulose 5-phosphate <=> D-Ribulose 5-phosphate. D-Ribulose 5-phosphate <=> D-Xylulose 5-phosphate (R01529, EC 5.1.3.1). Catalysed by ribulose-phosphate 3-epimerase: RIA_1573.
5) D-Ribulose 5-phosphate <=> D-Ribose 5-phosphate. D-Ribose 5-phosphate <=> D-Ribulose 5-phosphate (R01056, EC 5.3.1.6). Catalysed by ribose 5-phosphate isomerase B: rpiB (RIA_1056).

Pentose phosphate pathway (Pentose phosphate cycle) (module M00004, partly present)
1) beta-D-Glucose 6-phosphate => D-Glucono-1,5-lactone 6-phosphate. Reaction R02736 or R10907. No gene is listed for this step.
2) D-Glucono-1,5-lactone 6-phosphate => 6-Phospho-D-gluconate. Reaction R02035. No gene is listed for this step.
3) 6-Phospho-D-gluconate => D-Ribulose 5-phosphate. Reaction R01528 or R10221. No gene is listed for this step.
4) D-Ribulose 5-phosphate <=> D-Xylulose 5-phosphate. Reaction R01529 (RIA_1573), as in step 4 of module M00007.
5) From the product of step 3: D-Ribulose 5-phosphate <=> D-Ribose 5-phosphate. Reaction R01056 (rpiB), as in step 5 of module M00007.
6) D-Ribose 5-phosphate + D-Xylulose 5-phosphate <=> Sedoheptulose 7-phosphate + D-Glyceraldehyde 3-phosphate. Reaction R01641 (RIA_1909, RIA_1919), as in step 3 of module M00007.
7) Sedoheptulose 7-phosphate + D-Glyceraldehyde 3-phosphate <=> D-Erythrose 4-phosphate + D-Fructose 6-phosphate. Reaction R08575 (RIA_0085), as in step 2 of module M00007.
8) D-Erythrose 4-phosphate + D-Xylulose 5-phosphate <=> D-Fructose 6-phosphate + D-Glyceraldehyde 3-phosphate. Reaction R01067 (RIA_1909, RIA_1919), as in step 1 of module M00007.
9) D-Fructose 6-phosphate <=> alpha-D-Glucose 6-phosphate. alpha-D-Glucose 6-phosphate <=> D-Fructose 6-phosphate (R13199, EC 5.3.1.9). Catalysed by glucose-6-phosphate isomerase: RIA_1485.
10) alpha-D-Glucose 6-phosphate <=> beta-D-Glucose 6-phosphate (R02739, EC 5.3.1.9). Catalysed by glucose-6-phosphate isomerase: RIA_1485.

Formaldehyde assimilation, ribulose monophosphate pathway (module M00345, partly present)
1) D-Ribulose 5-phosphate + Formaldehyde <=> D-arabino-Hex-3-ulose 6-phosphate. Reaction R05338. No gene is listed for this step.
2) D-arabino-Hex-3-ulose 6-phosphate <=> D-Fructose 6-phosphate. Reaction R05339. No gene is listed for this step.
3) D-Fructose 6-phosphate => D-Fructose 1,6-bisphosphate. ATP + D-Fructose 6-phosphate <=> ADP + D-Fructose 1,6-bisphosphate (R00756, EC 2.7.1.11). Catalysed by 6-phosphofructokinase 1: RIA_1658.
4) D-Fructose 1,6-bisphosphate <=> D-Glyceraldehyde 3-phosphate. D-Fructose 1,6-bisphosphate <=> Glycerone phosphate + D-Glyceraldehyde 3-phosphate (R01068, EC 4.1.2.13). Catalysed by fructose-bisphosphate aldolase, class II: RIA_1311.

Further reactions
  D-Ribose 5-phosphate <=> 5-Phospho-alpha-D-ribose 1-diphosphate. ATP + D-Ribose 5-phosphate <=> AMP + 5-Phospho-alpha-D-ribose 1-diphosphate (R01049, EC 2.7.6.1). Catalysed by ribose-phosphate pyrophosphokinase: RIA_0962.
  D-Fructose 1,6-bisphosphate => D-Fructose 6-phosphate. D-Fructose 1,6-bisphosphate + H2O <=> D-Fructose 6-phosphate + Orthophosphate (R00762, EC 3.1.3.11). Catalysed by fructose-1,6-bisphosphatase I: RIA_1635.
  alpha-D-Glucose 6-phosphate <=> beta-D-Fructose 6-phosphate (R02740, EC 5.3.1.9). Catalysed by glucose-6-phosphate isomerase: RIA_1485.
  D-Ribose <=> D-Ribose 5-phosphate. ATP + D-Ribose <=> ADP + D-Ribose 5-phosphate (R01051, EC 2.7.1.15). Catalysed by ribokinase: RIA_1558.
  alpha-D-Ribose 1-phosphate <=> D-Ribose 5-phosphate (R01057, EC 5.4.2.2). Catalysed by phosphoglucomutase: RIA_1566.
  2-Deoxy-D-ribose 5-phosphate <=> D-Glyceraldehyde 3-phosphate. 2-Deoxy-D-ribose 5-phosphate <=> D-Glyceraldehyde 3-phosphate + Acetaldehyde (R01066, EC 4.1.2.4). Catalysed by deoxyribose-phosphate aldolase: RIA_0435.
  Deoxyribose <=> 2-Deoxy-D-ribose 5-phosphate. 2-Deoxy-D-ribose 5-phosphate + ADP <=> Deoxyribose + ATP (R02750, EC 2.7.1.15). Catalysed by ribokinase: RIA_1558.

Modules complete in this genome
  PRPP biosynthesis, ribose-5P => PRPP (M00005)
  Pentose phosphate pathway, non-oxidative phase, fructose-6P => ribose-5P (M00007)
